One subsystem of Model Exported from COBRA Toolbox (hongzhonglu/yeast_GEM_multi_omics_analysis), a genome-scale metabolic model of Saccharomyces cerevisiae S288C: 8 reactions.

- 1-phosphatidyl-1D-myo-inositol 3-phosphate (1-16:0, 2-16:1) (s_3392) ⇌ 1-phosphatidyl-1D-myo-inositol 3-phosphate (1-16:0, 2-16:1) (s_3568) in the cytoplasm. 1-phosphatidyl-1D-myo-inositol 3-phosphate (1-16:0, 2-16:1) transport, vacuolar membrane-Golgi membrane, no gene assigned.
- 1-phosphatidyl-1D-myo-inositol 3-phosphate (1-16:1, 2-16:1) (s_3393) ⇌ 1-phosphatidyl-1D-myo-inositol 3-phosphate (1-16:1, 2-16:1) (s_3569) in the cytoplasm. 1-phosphatidyl-1D-myo-inositol 3-phosphate (1-16:1, 2-16:1) transport, vacuolar membrane-Golgi membrane, no gene assigned.
- 1-phosphatidyl-1D-myo-inositol 3-phosphate (1-18:0, 2-16:1) (s_3394) ⇌ 1-phosphatidyl-1D-myo-inositol 3-phosphate (1-18:0, 2-16:1) (s_3570) in the cytoplasm. 1-phosphatidyl-1D-myo-inositol 3-phosphate (1-18:0, 2-16:1) transport, vacuolar membrane-Golgi membrane, no gene assigned.
- 1-phosphatidyl-1D-myo-inositol 3-phosphate (1-18:1, 2-16:1) (s_3395) ⇌ 1-phosphatidyl-1D-myo-inositol 3-phosphate (1-18:1, 2-16:1) (s_3571) in the cytoplasm. 1-phosphatidyl-1D-myo-inositol 3-phosphate (1-18:1, 2-16:1) transport, vacuolar membrane-Golgi membrane, no gene assigned.
- 1-phosphatidyl-1D-myo-inositol 3-phosphate (1-16:0, 2-18:1) (s_3396) ⇌ 1-phosphatidyl-1D-myo-inositol 3-phosphate (1-16:0, 2-18:1) (s_3572) in the cytoplasm. 1-phosphatidyl-1D-myo-inositol 3-phosphate (1-16:0, 2-18:1) transport, vacuolar membrane-Golgi membrane, no gene assigned.
- 1-phosphatidyl-1D-myo-inositol 3-phosphate (1-16:1, 2-18:1) (s_3397) ⇌ 1-phosphatidyl-1D-myo-inositol 3-phosphate (1-16:1, 2-18:1) (s_3573) in the cytoplasm. 1-phosphatidyl-1D-myo-inositol 3-phosphate (1-16:1, 2-18:1) transport, vacuolar membrane-Golgi membrane, no gene assigned.
- 1-phosphatidyl-1D-myo-inositol 3-phosphate (1-18:0, 2-18:1) (s_3398) ⇌ 1-phosphatidyl-1D-myo-inositol 3-phosphate (1-18:0, 2-18:1) (s_3574) in the cytoplasm. 1-phosphatidyl-1D-myo-inositol 3-phosphate (1-18:0, 2-18:1) transport, vacuolar membrane-Golgi membrane, no gene assigned.
- 1-phosphatidyl-1D-myo-inositol 3-phosphate (1-18:1, 2-18:1) (s_3399) ⇌ 1-phosphatidyl-1D-myo-inositol 3-phosphate (1-18:1, 2-18:1) (s_3575) in the cytoplasm. 1-phosphatidyl-1D-myo-inositol 3-phosphate (1-18:1, 2-18:1) transport, vacuolar membrane-Golgi membrane, no gene assigned.

Subsystem: Transport [vm, gm]